bin.9.permissive (franciscozorrilla/metaGEM): Alternate Carbon Metabolism
Organism: an organism or community that the file does not name
21 reactions and 9 genes.
The model file names no subsystems; reactions are grouped by the subsystem or pathway that their identifiers have in BiGG, VMH, KEGG or MetaCyc, so a group may be only a fragment of its pathway.

1. N-Acetylneuraminate lyase (ACNML), EC 4.1.3.3
   N-Acetylneuraminate -> N-Acetyl-D-mannosamine + Pyruvate  (cytosol)

2. N-acetyl-D-mannosamine kinase (AMANK), EC 2.7.1.60
   N-Acetyl-D-mannosamine + ATP -> N-Acetyl-D-mannosamine 6-phosphate + ADP + H+  (cytosol)

3. N-acetylmannosamine 6-phosphate epimerase (AMANAPEr), EC 5.1.3.9
   N-Acetyl-D-mannosamine 6-phosphate <-> N-Acetyl-D-glucosamine 6-phosphate  (cytosol)

4. N-acetylglucosamine-6-phosphate deacetylase (AGDC), EC 3.5.1.25
   N-Acetyl-D-glucosamine 6-phosphate + H2O -> Acetate + D-Glucosamine 6-phosphate  (cytosol)

5. Glucosamine-6-phosphate deaminase (G6PDA), EC 3.5.99.6
   D-Glucosamine 6-phosphate + H2O -> D-Fructose 6-phosphate + Ammonium  (cytosol)

6. Alcohol dehydrogenase (glycerol) (ALCD19), EC 1.1.1.72
   D-Glyceraldehyde + H+ + Nicotinamide adenine dinucleotide - reduced <-> Glycerol + Nicotinamide adenine dinucleotide  (cytosol)

7. Deoxyribokinase (DRBK), EC 2.7.1.15
   ATP + Deoxyribose -> 2-Deoxy-D-ribose 5-phosphate + ADP + H+  (cytosol)
   Genes: NODE_288_length_1701_cov_2_816525

8. Deoxyribose-phosphate aldolase (DRPA), EC 4.1.2.4
   2-Deoxy-D-ribose 5-phosphate -> Acetaldehyde + Glyceraldehyde 3-phosphate  (cytosol)

9. Aldehyde dehydrogenase (acetaldehyde, NAD) (ALDD2x), EC 1.2.1.5
   Acetaldehyde + H2O + Nicotinamide adenine dinucleotide -> Acetate + 2 H+ + Nicotinamide adenine dinucleotide - reduced  (cytosol)
   Genes: NODE_114_length_3143_cov_2_835492

10. Fatty acid oxidation (Butanoyl-CoA ) (FAO4)
   Butanoyl-CoA + Flavin adenine dinucleotide oxidized + H2O + Nicotinamide adenine dinucleotide -> Acetoacetyl-CoA + Flavin adenine dinucleotide reduced + H+ + Nicotinamide adenine dinucleotide - reduced  (cytosol)

11. Glycerol-3-phosphate dehydrogenase (NADP) (G3PD2), EC 1.1.1.94
   Glycerol 3-phosphate + Nicotinamide adenine dinucleotide phosphate <-> Dihydroxyacetone phosphate + H+ + Nicotinamide adenine dinucleotide phosphate - reduced  (cytosol)
   Genes: NODE_379_length_1328_cov_2_527887

12. Glycolate oxidase (GLYCTO4)
   2-Demethylmenaquinone 8 + Glycolate -> 2-Demethylmenaquinol 8 + Glyoxylate  (cytosol)

13. Hydroxypyruvate reductase (NADH) (HPYRRx), EC 1.1.1.81
   H+ + Hydroxypyruvate + Nicotinamide adenine dinucleotide - reduced -> (R)-Glycerate + Nicotinamide adenine dinucleotide  (cytosol)
   Genes: NODE_136_length_2859_cov_1_616976

14. 2-Oxobutanoate formate lyase (OBTFL), EC 2.3.1.54
   2-Oxobutanoate + Coenzyme A -> Formate + Propanoyl-CoA  (cytosol)
   Genes: NODE_102_length_3345_cov_2_176900

15. Pyruvate synthase (POR3b)
   2-Oxobutanoate + Coenzyme A + Ferredoxin (oxidized form 4:2) <-> CO2 + H+ + Propanoyl-CoA + Ferredoxin (reduced form 4:2)  (cytosol)

16. Propanoyl-CoA: succinate CoA-transferase (PPCSCT), EC 2.8.3.1
   Propanoyl-CoA + Succinate -> Propionate (n-C3:0) + Succinyl-CoA  (cytosol)

17. Phenylacetate-CoA ligase (PACCOAL), EC 6.2.1.30
   ATP + Coenzyme A + Phenylacetic acid -> AMP + Phenylacetyl-CoA + Diphosphate  (cytosol)
   Genes: NODE_456_length_966_cov_3_025247

18. Ribokinase (RBK), EC 2.7.1.15
   ATP + D-Ribose -> ADP + H+ + Alpha-D-Ribose 5-phosphate  (cytosol)
   Genes: NODE_288_length_1701_cov_2_816525

19. L(+)-tartrate dehydratase (TARTD), EC 4.2.1.32
   L-tartrate -> H2O + Oxaloacetate  (cytosol)
   Genes: NODE_322_length_1526_cov_3_456152

20. UDPglucose 4-epimerase (UDPG4E), EC 5.1.3.2
   UDPglucose <-> UDPgalactose  (cytosol)
   Genes: NODE_405_length_1195_cov_1_359649 or NODE_99_length_3389_cov_2_348530

21. UDPglucose--hexose-1-phosphate uridylyltransferase (UGLT), EC 2.7.7.12
   Alpha-D-Galactose 1-phosphate + UDPglucose <-> D-Glucose 1-phosphate + UDPgalactose  (cytosol)

Genes: NODE_114_length_3143_cov_2_835492, NODE_288_length_1701_cov_2_816525, NODE_379_length_1328_cov_2_527887, NODE_136_length_2859_cov_1_616976, NODE_102_length_3345_cov_2_176900, NODE_456_length_966_cov_3_025247, NODE_322_length_1526_cov_3_456152, NODE_405_length_1195_cov_1_359649, NODE_99_length_3389_cov_2_348530